One subsystem of Path2Models BMID000000142020, a genome-scale metabolic model of Taylorella equigenitalis (strain MCE9): 15 reactions and 18 genes.
The model assigns no subsystems; reactions are grouped by the KEGG pathway of their KEGG reaction, so a group may be only a fragment of its pathway. Arrows are two-way because the pipeline did not curate directions.

1. 1-Deoxy-D-xylulose-5-phosphate pyruvate-lyase (carboxylating), EC 2.2.1.7
   H(+) + pyruvate + D-glyceraldehyde 3-phosphate <=> CO(2) + 1-deoxy-D-xylulose 5-phosphate(2-)  (intracellular)
   Genes: TEQUI_0084 or MetaCyc_GHXS_84_MONOMER

2. 1-Deoxy-D-xylulose-5-phosphate isomeroreductase, EC 1.1.1.267
   H(+) + NADPH + 1-deoxy-D-xylulose 5-phosphate(2-) <=> 2-C-methyl-D-erythritol 4-phosphate(2-) + NADP(+)  (intracellular)
   Genes: TEQUI_1406 or MetaCyc_GHXS_1406_MONOMER

3. CTP: 2-C-Methyl-D-erythritol 4-phosphate cytidylyltransferase, EC 2.7.7.60
   H(+) + diphosphate(3-) + 4-CDP-2-C-methyl-D-erythritol(2-) <=> H(+) + 2-C-methyl-D-erythritol 4-phosphate(2-) + CTP(3-)  (intracellular)
   Genes: TEQUI_1061 or MetaCyc_GHXS_1061_MONOMER

4. dimethyallyl diphosphate:NADP+ oxidoreductase, EC 1.17.1.2
   Dimethylallyl diphosphate + H2O + NADP(+) <=> H(+) + NADPH + 1-hydroxy-2-methyl-2-(E)-butenyl 4-diphosphate  (intracellular)
   Genes: TEQUI_1128 or MetaCyc_GHXS_1128_MONOMER

5. (E)-4-hydroxy-3-methylbut-2-en-1-yl-diphosphate:oxidized ferredoxin oxidoreductase (hydrating), EC 1.17.7.1
   H(+) + 2-C-methyl-D-erythritol 2,4-cyclic diphosphate(2-) + 2 reduced ferredoxin <=> 2 oxidized ferredoxin + H2O + 1-hydroxy-2-methyl-2-(E)-butenyl 4-diphosphate  (intracellular)
   Genes: TEQUI_1533 or MetaCyc_GHXS_1533_MONOMER

6. R08210, EC 1.17.1.2
   Dimethylallyl diphosphate + H2O + NAD(+) <=> H(+) + NADH(2-) + 1-hydroxy-2-methyl-2-(E)-butenyl 4-diphosphate  (intracellular)
   Genes: TEQUI_1128

7. isopentenyl-diphosphate:NAD(P)+ oxidoreductase, EC 1.17.1.2
   H2O + NADP(+) + Isopentenyl diphosphate <=> H(+) + NADPH + 1-hydroxy-2-methyl-2-(E)-butenyl 4-diphosphate  (intracellular)
   Genes: TEQUI_1128 or MetaCyc_GHXS_1128_MONOMER

8. isopentenyl-diphosphate:NAD+ oxidoreductase, EC 1.17.1.2
   H2O + NAD(+) + Isopentenyl diphosphate <=> H(+) + NADH(2-) + 1-hydroxy-2-methyl-2-(E)-butenyl 4-diphosphate  (intracellular)
   Genes: TEQUI_1128

9. ATP:4-(Cytidine 5'-diphospho)-2-C-methyl-D-erythritol 2-phosphotransferase, EC 2.7.1.148
   H(+) + 4-CDP-2-C-methyl-D-erythritol 2-phosphate + ADP <=> 4-CDP-2-C-methyl-D-erythritol(2-) + ATP  (intracellular)
   Genes: TEQUI_0947 or MetaCyc_GHXS_947_MONOMER

10. 2-Phospho-4-(cytidine 5'-diphospho)-2-C-methyl-D-erythritol CMP-lyase (cyclizing), EC 4.6.1.12
   4-CDP-2-C-methyl-D-erythritol 2-phosphate <=> 2-C-methyl-D-erythritol 2,4-cyclic diphosphate(2-) + CMP  (intracellular)
   Genes: TEQUI_1061 or MetaCyc_GHXS_1061_MONOMER

11. Isopentenyl-diphosphate delta3-delta2-isomerase, EC 5.3.3.2
   Dimethylallyl diphosphate <=> Isopentenyl diphosphate  (intracellular)

12. GPPSYN-RXN, EC 2.5.1.1, 2.5.1.10, 2.5.1.29
   Dimethylallyl diphosphate + Isopentenyl diphosphate <=> Geranyl diphosphate + diphosphate(3-)  (intracellular)
   Genes: TEQUI_0085

13. Geranyl-diphosphate:isopentenyl-diphosphate geranyltrans-transferase, EC 2.5.1.1, 2.5.1.10, 2.5.1.29
   Geranyl diphosphate + Isopentenyl diphosphate <=> diphosphate(3-) + Farnesyl diphosphate  (intracellular)
   Genes: TEQUI_0085 or MetaCyc_GHXS_85_MONOMER or MetaCyc_GHXS_804_MONOMER

14. (2E,6E)-farnesyl-diphosphate:isopentenyl-diphosphate cistransferase (adding 8 isopentenyl units), EC 2.5.1.31
   Farnesyl diphosphate + 8 Isopentenyl diphosphate <=> 8 diphosphate(3-) + Undecaprenyl diphosphate  (intracellular)
   Genes: TEQUI_1404 or MetaCyc_GHXS_1404_MONOMER

15. (2E,6E)-farnesyl-diphosphate:isopentenyl-diphosphate farnesyltranstransferase (adding 5 isopentenyl units), EC 2.5.1.90
   Farnesyl diphosphate + 5 Isopentenyl diphosphate <=> 5 diphosphate(3-) + all-trans-Octaprenyl diphosphate  (intracellular)
   Genes: TEQUI_0804

Genes: TEQUI_0084, MetaCyc_GHXS_84_MONOMER, TEQUI_1406, MetaCyc_GHXS_1406_MONOMER, TEQUI_1061, MetaCyc_GHXS_1061_MONOMER, TEQUI_0947, MetaCyc_GHXS_947_MONOMER, TEQUI_1533, MetaCyc_GHXS_1533_MONOMER, TEQUI_1128, MetaCyc_GHXS_1128_MONOMER, TEQUI_0085, MetaCyc_GHXS_85_MONOMER, MetaCyc_GHXS_804_MONOMER, TEQUI_1404, MetaCyc_GHXS_1404_MONOMER, TEQUI_0804

Subsystem: Terpenoid backbone biosynthesis